One subsystem of 267671.5.cop (O2U/Lepto-Gluc-Metab), a genome-scale metabolic model of an organism or community that the file does not name: 11 reactions and 14 genes.
The model file names no subsystems; reactions are grouped by the subsystem or pathway that their identifiers have in BiGG, VMH, KEGG or MetaCyc, so a group may be only a fragment of its pathway.
Gene identifiers with a prefix, such as lil:LA_1111, appear to be sequence matches in KEGG and can belong to other species.

1. Phosphoribosyladenosine Triphosphate:Pyrophosphate Phosphoribosyltransferase, EC 2.4.2.17
   ATP + PRPP => Phosphoribosyl-ATP + PPi + H+  (cytosol)
   Genes: lil:LA_1111 or lil:LA_1262

2. Phosphoribosyl-Atp Pyrophosphatase, EC 3.6.1.31
   H2O + Phosphoribosyl-ATP => PPi + 2 H+ + Phosphoribosyl-AMP  (cytosol)
   Genes: lil:LB_079

3. 1-(5-phospho-D-ribosyl)-AMP 1,6-hydrolase, EC 3.5.4.19
   Phosphoribosyl-AMP + H2O <=> phosphoribosylformiminoaicar-phosphate  (cytosol)
   Genes: lic:LIC_13016

4. 1-(5-Phosphoribosyl)-5-[(5-Phosphoribosylamino)Methylideneamino]Imidazole-4-Carboxamide Ketol-Isomerase, EC 5.3.1.16
   phosphoribosylformiminoaicar-phosphate <=> phosphoribulosylformimino-AICAR-phosphate  (cytosol)
   Genes: lil:LA_0126

5. GLUTAMIDOTRANS-RXN, EC 2.4.2.-, 4.1.3.-, 4.3.2.10
   phosphoribulosylformimino-AICAR-phosphate + L-Glutamine => D-erythro-imidazol-glycerol-phosphate + AICAR + L-Glutamate + H+  (cytosol)
   Genes: lil:LA_0125 or lil:LA_2506

6. 5-Amino-2-oxopentanoate:2-oxoglutarate aminotransferase, EC 2.6.1.9
   imidazole acetol-phosphate + L-Glutamate <=> L-histidinol-phosphate + 2-Oxoglutarate  (cytosol)
   Genes: lil:LA_1182

7. D-erythro-1-(Imidazol-4-yl)glycerol 3-phosphate hydro-lyase, EC 4.2.1.19
   D-erythro-imidazol-glycerol-phosphate => H2O + imidazole acetol-phosphate  (cytosol)
   Genes: lil:LA_0124

8. N-Methylhistamine:Oxygen Oxidoreductase (Deaminating) (Copper-Containing), EC 1.4.3.4
   3-Methylhistamine + H2O + O2 => Methylimidazoleacetaldehyde + NH3 + H2O2  (cytosol)
   Genes: cthe:Chro_2389 or grs:C7S20_17155

9. Imidazole acetaldehyde:NAD+ oxidoreductase, EC 1.2.1.3
   Imidazole acetaldehyde + H2O + NAD <=> 4-Imidazoleacetate + NADH + 2 H+  (cytosol)
   Genes: lic:LIC_12761 or sld:T261_0279

10. Histidinol dehydrogenase, EC 1.1.1.23
   L-Histidinol + NAD <=> NADH + H+ + L-Histidinal  (cytosol)
   Genes: lic:LIC_11453

11. Histidinal dehydrogenase, EC 1.1.1.23
   L-Histidinal + H2O + NAD <=> L-Histidine + NADH + 2 H+  (cytosol)
   Genes: lic:LIC_11453

Genes: lil:LA_1182, lil:LA_1111, lil:LA_1262, lic:LIC_13016, lil:LB_079, lil:LA_0125, lil:LA_2506, cthe:Chro_2389, grs:C7S20_17155, lic:LIC_12761, sld:T261_0279, lil:LA_0126, lic:LIC_11453, lil:LA_0124

Subsystem: Histidine metabolism